One subsystem of Path2Models BMID000000142657, a genome-scale metabolic model of Ehrlichia ruminantium (strain Welgevonden): 1 reaction and 1 gene.
The model assigns no subsystems; reactions are grouped by the KEGG pathway of their KEGG reaction, so a group may be only a fragment of its pathway. Arrows are two-way because the pipeline did not curate directions.

1. 1D-myo-Inositol 3-phosphate phosphohydrolase, EC 3.1.3.25
   H2O + 1D-myo-inositol 3-phosphate(2-) <=> myo-inositol + phosphate  (intracellular)
   Genes: ERWE_CDS_03250
   KEGG R01187

Subsystem: Streptomycin biosynthesis